Valine, leucine and isoleucine degradation in an organism or community that the file does not name
Subsystem of Saureus_iSB619 (cnapy-org/metabolic-pathway-maps), a genome-scale metabolic model of an organism or community that the file does not name. It holds 3 reactions.
The model file names no subsystems; reactions are grouped by the subsystem or pathway that their identifiers have in BiGG, VMH, KEGG or MetaCyc, so a group may be only a fragment of its pathway.

reaction | equation | compartment | EC | gene rule | PMID
OIVD2: _2-oxoisovalerate dehydrogenase (acylating; 3-methyl-2-oxobutanoate) | 3-Methyl-2-oxobutanoate + CoA + NAD+ -> CO2 + Isobutyryl-CoA + NADH | cytosol | 1.2.1.25 | - | -
OIVD3: _2-oxoisovalerate dehydrogenase (acylating; 3-methyl-2-oxopentanoate) | (S)-3-Methyl-2-oxopentanoate + CoA + NAD+ -> 2-Methylbutanoyl-CoA + CO2 + NADH | cytosol | 1.2.1, 1.2.1.25 | - | -
OIVD1r: _2-oxoisovalerate dehydrogenase (acylating; 4-methyl-2-oxopentaoate) | 4-Methyl-2-oxopentanoate + CoA + NAD+ <-> CO2 + Isovaleryl-CoA + NADH | cytosol | 1.2.1, 1.2.1.25 | - | -